AGORA2 Escherichia coli P0305260 7: Pyrimidine catabolism
Organism: Escherichia coli P0305260 7
12 reactions and 7 genes.

- cytosine + H2O + H+ => Ammonium + uracil in the cytosol. Cytosine Deaminase (EC 3.5.4.1), encoded by ECP03052607_RS02050. Rhea 20608; KEGG R00974; MetaNetX MNXR96927.
- phosphate + Uridine <=> alpha-D-Ribose 1-phosphate + uracil in the cytosol. Pyrimidine-Nucleoside Phosphorylase (Uracil) (EC 2.4.2.2, 2.4.2.3), encoded by ECP03052607_RS20790. Rhea 24391; KEGG R01876; MetaNetX MNXR103377.
- dUTP + H2O => dUMP + H+ + Diphosphate in the cytosol. DUTP Diphosphatase (EC 3.6.1.-, 3.6.1.23, 3.6.1.9), encoded by ECP03052607_RS19620. Rhea 10251; KEGG R02100; MetaNetX MNXR97822.
- dUMP + H2O => Deoxyuridine + phosphate in the cytosol. 5-Nucleotidase (dUMP) (EC 3.1.3.5, 3.1.3.89), encoded by ECP03052607_RS02760 or ECP03052607_RS14885. Rhea 29358; KEGG R02102; MetaNetX MNXR102028.
- 5-Methylcytosine + H2O + H+ => Ammonium + Thymine in the cytosol. 5-Methylcytosine aminohydrolase (EC 3.5.4.1), encoded by ECP03052607_RS02050. MetaNetX MNXR83288.
- phosphate + Thymidine <=> 2-Deoxy-D-ribose 1-phosphate + Thymine in the cytosol. Thymidine Phosphorylase (EC 2.4.2.2, 2.4.2.4), encoded by ECP03052607_RS23720. KEGG R01570; MetaNetX MNXR104887.
- H2O + UMP => phosphate + Uridine in the cytosol. 5-Nucleotidase (UMP) (EC 3.1.3.5), encoded by ECP03052607_RS02760. Rhea 29362; KEGG R00963; MetaNetX MNXR102032.
- dCMP + H2O => Deoxycytidine + phosphate in the cytosol. 5-Nucleotidase (dCMP) (EC 3.1.3.5, 3.1.3.89), encoded by ECP03052607_RS02760. Rhea 29366; KEGG R01664; MetaNetX MNXR102033.
- Deoxycytidine + H2O + H+ => Deoxyuridine + Ammonium in the cytosol. Deoxycytidine Deaminase (EC 3.5.4.5), encoded by ECP03052607_RS11880. Rhea 13436; KEGG R02485; MetaNetX MNXR97207.
- CMP + H2O => Cytidine + phosphate in the cytosol. 5-Nucleotidase (CMP) (EC 3.1.3.5, 3.1.3.91), encoded by ECP03052607_RS02760. Rhea 29370; KEGG R00511; MetaNetX MNXR102034.
- Cytidine + H2O + H+ => Ammonium + Uridine in the cytosol. Cytidine Deaminase (EC 3.5.4.5), encoded by ECP03052607_RS11880. Rhea 16072; KEGG R01878; MetaNetX MNXR97039.
- dTMP + H2O => phosphate + Thymidine in the cytosol. 5-Nucleotidase (dTMP) (EC 3.1.3.35, 3.1.3.5, 3.1.3.89), encoded by ECP03052607_RS02760. Rhea 11083; KEGG R01569; MetaNetX MNXR102035.

Genes: ECP03052607_RS02050, ECP03052607_RS11880, ECP03052607_RS19620, ECP03052607_RS02760, ECP03052607_RS14885, ECP03052607_RS20790, ECP03052607_RS23720